Pathway: Nucleotide metabolism - Methanobacterium sp. MZ-A1
KEGG pathway metn01232
Organism: Methanobacterium sp. MZ-A1 (Prokaryotes > Archaea > Methanobacteriota > Methanobacterium)
Projected from a reference pathway through KEGG orthologs, so not all of it need apply to this organism.
Class: Pathway map

Pyrimidine ribonucleotide biosynthesis, UMP => UDP/UTP,CDP/CTP (module M00052, complete in this genome)
1) UMP <=> UDP. ATP + UMP <=> ADP + UDP (R00158, EC 2.7.4.22). Catalysed by uridylate kinase: BK008_07640.
2) UDP <=> UTP. ATP + UDP <=> ADP + UTP (R00156, EC 2.7.4.6). Catalysed by nucleoside-diphosphate kinase: BK008_01435.
3) UTP => CTP. ATP + UTP + Ammonia <=> ADP + Orthophosphate + CTP (R00571, EC 6.3.4.2). Catalysed by CTP synthase: BK008_10075. Alternatively: ATP + UTP + L-Glutamine + H2O <=> ADP + Orthophosphate + CTP + L-Glutamate (R00573, EC 6.3.4.2). Catalysed by CTP synthase: BK008_10075.
4) CTP <=> CDP. ATP + CDP <=> ADP + CTP (R00570, EC 2.7.4.6). Catalysed by nucleoside-diphosphate kinase: BK008_01435.

Adenine ribonucleotide biosynthesis, IMP => ADP,ATP (module M00049, complete in this genome)
1) IMP => N6-(1,2-Dicarboxyethyl)-AMP. GTP + IMP + L-Aspartate <=> GDP + Orthophosphate + N6-(1,2-Dicarboxyethyl)-AMP (R01135, EC 6.3.4.4). Catalysed by adenylosuccinate synthase: BK008_00095.
2) N6-(1,2-Dicarboxyethyl)-AMP => AMP. N6-(1,2-Dicarboxyethyl)-AMP <=> Fumarate + AMP (R01083, EC 4.3.2.2). Catalysed by adenylosuccinate lyase: BK008_05805.
3) AMP <=> ADP. ATP + AMP <=> 2 ADP (R00127, EC 2.7.4.3). Catalysed by adenylate kinase: BK008_00245; adenylate kinase: BK008_01965.
4) ADP <=> ATP. ATP + NDP <=> ADP + Nucleoside triphosphate (R00331, EC 2.7.4.6). Catalysed by nucleoside-diphosphate kinase: BK008_01435.

Pyrimidine deoxyribonucleotide biosynthesis, UDP => dTTP (module M00938, partly present)
1) UDP <=> dUDP. Reaction R02018. No gene is listed for this step.
2) dUDP <=> dUTP. ATP + dUDP <=> ADP + dUTP (R02331, EC 2.7.4.6). Catalysed by nucleoside-diphosphate kinase: BK008_01435.
3) dUTP => dUMP. dUTP + H2O <=> dUMP + Diphosphate (R02100, EC 3.6.1.23). Catalysed by dUTP diphosphatase: BK008_01895.
4) dUMP => dTMP. dUMP + 5,10-Methylenetetrahydrofolate <=> Dihydrofolate + dTMP (R02101, EC 2.1.1.45). Catalysed by thymidylate synthase: BK008_08405.
5) dTMP => dTDP. ATP + dTMP <=> ADP + dTDP (R02094, EC 2.7.4.9). Catalysed by dTMP kinase: BK008_02030, BK008_02040.
6) dTDP <=> dTTP. ATP + dTDP <=> ADP + dTTP (R02093, EC 2.7.4.6). Catalysed by nucleoside-diphosphate kinase: BK008_01435.

Guanine ribonucleotide biosynthesis, IMP => GDP,GTP (module M00050, partly present)
1) IMP => Xanthosine 5'-phosphate. IMP + NAD+ + H2O <=> Xanthosine 5'-phosphate + NADH + H+ (R01130, EC 1.1.1.205). Catalysed by IMP dehydrogenase: BK008_11700.
2) Xanthosine 5'-phosphate => GMP. ATP + Xanthosine 5'-phosphate + Ammonia <=> AMP + Diphosphate + GMP (R01230, EC 6.3.5.2). Catalysed by GMP synthase (glutamine-hydrolysing): BK008_07550, BK008_07555. Alternatively: ATP + Xanthosine 5'-phosphate + L-Glutamine + H2O <=> AMP + Diphosphate + GMP + L-Glutamate (R01231, EC 6.3.5.2). Catalysed by GMP synthase (glutamine-hydrolysing): BK008_07550, BK008_07555.
3) GMP <=> GDP. Reaction R00332. No gene is listed for this step.
4) GDP <=> GTP. ATP + GDP <=> ADP + GTP (R00330, EC 2.7.4.6). Catalysed by nucleoside-diphosphate kinase: BK008_01435.

Deoxyribonucleotide biosynthesis, ADP/GDP/CDP/UDP => dATP/dGTP/dCTP/dUTP (module M00053, partly present)
1) ADP => dADP. Reaction R02017. No gene is listed for this step.
2) dADP <=> dATP. ATP + dADP <=> ADP + dATP (R01137, EC 2.7.4.6). Catalysed by nucleoside-diphosphate kinase: BK008_01435.
3) New starting compound: GDP => dGDP. Reaction R02019. No gene is listed for this step.
4) dGDP <=> dGTP. ATP + dGDP <=> ADP + dGTP (R01857, EC 2.7.4.6). Catalysed by nucleoside-diphosphate kinase: BK008_01435.
5) New starting compound: CDP => dCDP. Reaction R02024. No gene is listed for this step.
6) dCDP <=> dCTP. ATP + dCDP <=> ADP + dCTP (R02326, EC 2.7.4.6). Catalysed by nucleoside-diphosphate kinase: BK008_01435.
7) New starting compound: UDP <=> dUDP. Reaction R02018. No gene is listed for this step.
8) dUDP <=> dUTP. Reaction R02331 (BK008_01435), as in step 2 of module M00938.

Further reactions
IMP => Inosine. IMP + H2O <=> Inosine + Orthophosphate (R01126, EC 3.1.3.5). Catalysed by 5'/3'-nucleotidase: BK008_05275.
AMP => Adenosine. AMP + H2O <=> Adenosine + Orthophosphate (R00183, EC 3.1.3.5). Catalysed by 5'/3'-nucleotidase: BK008_05275.
GMP => Guanosine. GMP + H2O <=> Guanosine + Orthophosphate (R01227, EC 3.1.3.5). Catalysed by 5'/3'-nucleotidase: BK008_05275.
Adenine <=> AMP. AMP + Diphosphate <=> Adenine + 5-Phospho-alpha-D-ribose 1-diphosphate (R00190, EC 2.4.2.7). Catalysed by adenine phosphoribosyltransferase: BK008_04480.
Adenine => Hypoxanthine. Adenine + H2O <=> Hypoxanthine + Ammonia (R01244, EC 3.5.4.2). Catalysed by adenine deaminase: BK008_07575.
dGMP => Deoxyguanosine. dGMP + H2O <=> Deoxyguanosine + Orthophosphate (R01968, EC 3.1.3.5). Catalysed by 5'/3'-nucleotidase: BK008_05275.
Cytosine => Uracil. Cytosine + H2O <=> Uracil + Ammonia (R00974, EC 3.5.4.1). Catalysed by cytosine/creatinine deaminase: BK008_05905, BK008_07805.
Uracil => UMP. UMP + Diphosphate <=> Uracil + 5-Phospho-alpha-D-ribose 1-diphosphate (R00966, EC 2.4.2.9). Catalysed by uracil phosphoribosyltransferase: BK008_02880.
UMP => Uridine. UMP + H2O <=> Uridine + Orthophosphate (R00963, EC 3.1.3.5). Catalysed by 5'/3'-nucleotidase: BK008_05275.
CMP => Cytidine. CMP + H2O <=> Cytidine + Orthophosphate (R00511, EC 3.1.3.5). Catalysed by 5'/3'-nucleotidase: BK008_05275.
Cytidine => CMP. ATP + Cytidine <=> ADP + CMP (R00513, EC 2.7.1.213). Catalysed by nucleoside kinase: BK008_05935.
CMP <=> CDP. ATP + CMP <=> ADP + CDP (R00512, EC 2.7.4.25). Catalysed by CMP/dCMP kinase: BK008_00230.
dUMP => dUDP. ATP + dUMP <=> ADP + dUDP (R02098, EC 2.7.4.9). Catalysed by dTMP kinase: BK008_02030, BK008_02040.
dUMP => Deoxyuridine. dUMP + H2O <=> Deoxyuridine + Orthophosphate (R02102, EC 3.1.3.5). Catalysed by 5'/3'-nucleotidase: BK008_05275.
dCMP => Deoxycytidine. dCMP + H2O <=> Deoxycytidine + Orthophosphate (R01664, EC 3.1.3.5). Catalysed by 5'/3'-nucleotidase: BK008_05275.
dCMP <=> dCDP. ATP + dCMP <=> ADP + dCDP (R01665, EC 2.7.4.25). Catalysed by CMP/dCMP kinase: BK008_00230.
dCTP => dUTP. dCTP + H2O <=> dUTP + Ammonia (R02325, EC 3.5.4.13). Catalysed by dCTP deaminase: BK008_01135.
dTMP => Thymidine. dTMP + H2O <=> Thymidine + Orthophosphate (R01569, EC 3.1.3.5). Catalysed by 5'/3'-nucleotidase: BK008_05275.
Inosine <=> IMP. ATP + Inosine <=> ADP + IMP (R01131, EC 2.7.1.73). Catalysed by nucleoside kinase: BK008_05935.
Xanthosine 5'-phosphate => Xanthosine. Xanthosine 5'-phosphate + H2O <=> Xanthosine + Orthophosphate (R02719, EC 3.1.3.5). Catalysed by 5'/3'-nucleotidase: BK008_05275.
ATP => ADP. ATP + H2O <=> ADP + Orthophosphate (R00086, EC 3.6.1.15). Catalysed by nucleoside-triphosphatase: BK008_08055.
ATP => dATP. ATP + Formate <=> dATP + CO2 + H2O (R11634, EC 1.1.98.6). Catalysed by ribonucleoside-triphosphate reductase (formate): BK008_05820.
GTP => dGTP. GTP + Formate <=> dGTP + CO2 + H2O (R11633, EC 1.1.98.6). Catalysed by ribonucleoside-triphosphate reductase (formate): BK008_05820.
UTP => dUTP. UTP + Formate <=> dUTP + CO2 + H2O (R11635, EC 1.1.98.6). Catalysed by ribonucleoside-triphosphate reductase (formate): BK008_05820.
CTP => dCTP. CTP + Formate <=> dCTP + CO2 + H2O (R11636, EC 1.1.98.6). Catalysed by ribonucleoside-triphosphate reductase (formate): BK008_05820.
Guanosine <=> GMP. ATP + Guanosine <=> ADP + GMP (R01228, EC 2.7.1.73). Catalysed by nucleoside kinase: BK008_05935.
XTP => Xanthosine 5'-phosphate. XTP + H2O <=> Xanthosine 5'-phosphate + Diphosphate (R02720, EC 3.6.1.66). Catalysed by XTP/dITP diphosphohydrolase: BK008_05215.
dIDP <=> dITP. ATP + dIDP <=> ADP + dITP (R03530, EC 2.7.4.6). Catalysed by nucleoside-diphosphate kinase: BK008_01435.
dITP => 2'-Deoxyinosine 5'-phosphate. dITP + H2O <=> 2'-Deoxyinosine 5'-phosphate + Diphosphate (R03531, EC 3.6.1.66). Catalysed by XTP/dITP diphosphohydrolase: BK008_05215.
2'-Deoxyinosine 5'-phosphate => Deoxyinosine. 2'-Deoxyinosine 5'-phosphate + H2O <=> Deoxyinosine + Orthophosphate (R12958, EC 3.1.3.5). Catalysed by 5'/3'-nucleotidase: BK008_05275.
XTP => XDP. XTP + H2O <=> XDP + Orthophosphate (R12589, EC 3.6.1.73). Catalysed by inosine/xanthosine triphosphatase: yjjX (BK008_00730).
ITP => IDP. ITP + H2O <=> IDP + Orthophosphate (R00719, EC 3.6.1.73). Catalysed by inosine/xanthosine triphosphatase: yjjX.
IDP <=> ITP. ATP + IDP <=> ADP + ITP (R00722, EC 2.7.4.6). Catalysed by nucleoside-diphosphate kinase: BK008_01435.
dAMP <=> dADP. ATP + dAMP <=> ADP + dADP (R01547, EC 2.7.4.3). Catalysed by adenylate kinase: BK008_00245; adenylate kinase: BK008_01965.
dAMP => Deoxyadenosine. dAMP + H2O <=> Deoxyadenosine + Orthophosphate (R02088, EC 3.1.3.5). Catalysed by 5'/3'-nucleotidase: BK008_05275.

Modules complete in this genome
Adenine ribonucleotide biosynthesis, IMP => ADP,ATP (M00049)
Pyrimidine ribonucleotide biosynthesis, UMP => UDP/UTP,CDP/CTP (M00052)
